iPfu, Genome-scale metabolic model of Pyrococcus furiosus Strain DSM 3638 (zhanglab/GEM-iPfu): "Central Metabolism"
Organism: an organism or community that the file does not name
23 reactions and 19 genes.

1. diphosphate phosphohydrolase, EC 3.6.1.1
   H2O + Diphosphate <-> 2 Phosphate  (cytosol)
   Genes: PF0257

2. UTP:alpha-D-glucose-1-phosphate uridylyltransferase, EC 2.7.7.9, 2.7.7.64
   UTP + D-Glucose 1-phosphate (G1P) <-> Diphosphate + UDPglucose  (cytosol)
   Genes: PF1356

3. UDP-glucose:NAD+ 6-oxidoreductase, EC 1.1.1.22
   H2O + 2 NAD + UDPglucose <-> 2 NADH + 2 Proton (H+) + UDP-D-glucuronate  (cytosol)
   Genes: PF1355

4. Aldehyde ferredoxin oxidoreductase (AOR), EC 1.2.7.5
   2 Proton (H+) + 2 Reduced ferredoxin (2[4Fe-4S]) (Fdred) + Isovalerate <-> H2O + 2 Oxidized ferredoxin (2[4Fe-4S]) (Fdox) + Isovaleraldehyde  (cytosol)
   Genes: PF0346
   Evidence: PMID 25368184
   Note: "pathway proposed for the synthesis of Isoamyl Alcohol (IAA), an experimentally detected product in the AdhF strain"

5. Aldehyde ferredoxin oxidoreductase (AOR), EC 1.2.7.5
   Acetate + 2 Proton (H+) + 2 Reduced ferredoxin (2[4Fe-4S]) (Fdred) <-> H2O + Acetaldehyde + 2 Oxidized ferredoxin (2[4Fe-4S]) (Fdox)  (cytosol)
   Genes: PF0346
   Evidence: PMID 25368184
   Note: "It is proved that native AOR (PF0346) of Pfu can reducing acetate to acetaldehyde, as shown in the reference (PMID 25368184)."

6. Ethanol:NADP+ oxidoreductase, EC 1.1.1.2, 1.1.1.71
   NADPH + Proton (H+) + Acetaldehyde -> NADP + Ethanol  (cytosol)
   Genes: PF1960 or PF0074 or PF0608
   Evidence: PMID 11358525, 16391048, 19115036
   Note: "Used this reaction instead of R00754 based on close homology of PF0608(AdhC) to ADH in Thermococcus strain ES1. Experimental data in ES1 suggest the ADH uses NADP(H) as electron carrier. The thesis document in https://getd.libs.uga.edu/pdfs/keller_matthew_w_201605_phd.pdf suggest AdhC as the dominant ethanol forming ADH in Pfu based on gene expression (compared to AdhB, PF0075). The AdhA (PF0074) is a short-chain NADP-dependent ADH. PF0074 is experimentally shown to carry a weak activity on methanol and ethanol, pmid:11358525. The AdhD (PF1960) is an NAD(P) dependent hydrogenase with very wea

7. Aldehyde ferredoxin oxidoreductase (AOR), EC 1.2.7.5
   H2O + 2 Oxidized ferredoxin (2[4Fe-4S]) (Fdox) + D-Glyceraldehyde <-> 2 Proton (H+) + 2 Reduced ferredoxin (2[4Fe-4S]) (Fdred) + (R)-Glycerate (GlycR)  (cytosol)
   Genes: PF0346
   Evidence: PMID 1907273, 8444863, 7878465, 11265456

8. alcohol dehydrogenase (Isoamyl Alcohol), EC 1.1.1.2, 1.1.1.71
   NADH + Proton (H+) + Isovaleraldehyde -> NAD + Isoamyl alcohol  (cytosol)
   Genes: PF1960 or PF0074 or PF0608
   Evidence: PMID 19115036, 11358525, 16391048
   Note: "pathway proposed for the synthesis of Isoamyl Alcohol (IAA), an experimentally detected product in the AdhF strain"

9. alcohol dehydrogenase (Isoamyl Alcohol), EC 1.1.1.2, 1.1.1.71
   NADPH + Proton (H+) + Isovaleraldehyde -> NADP + Isoamyl alcohol  (cytosol)
   Genes: PF1960 or PF0074 or PF0608
   Evidence: PMID 19115036, 11358525, 16391048
   Note: "pathway proposed for the synthesis of Isoamyl Alcohol (IAA), an experimentally detected product in the AdhF strain"

10. Glycerol:NAD+ oxidoreductase, EC 1.1.1.21, 1.1.1.72
   NAD + Glycerol <-> NADH + Proton (H+) + D-Glyceraldehyde  (cytosol)
   Genes: PF0608

11. Propan-2-ol:NADP+ oxidoreductase, EC 1.1.1.80
   NADPH + Proton (H+) + Acetone -> NADP + 2-Propanol  (cytosol)
   Genes: PF0608

12. propan-2-ol:NAD+ oxidoreductase, EC 1.1.1.-
   NADH + Proton (H+) + Acetone -> NAD + 2-Propanol  (cytosol)
   Genes: PF0608

13. UDP-glucose 4-epimerase, EC 5.1.3.2
   UDPglucose <-> UDP galactose  (cytosol)
   Genes: PF1788 or PF0402

14. Acetyl phosphate phosphohydrolase, EC 3.6.1.7
   H2O + Acetyl phosphate -> Phosphate + Acetate  (cytosol)
   Genes: PF0283

15. UDP-N-acetyl-D-glucosamine 4-epimerase, EC 5.1.3.2, 5.1.3.7
   UDP-N-acetyl-D-glucosamine <-> UDP-N-acetyl-D-galactosamine  (cytosol)
   Genes: PF1788 or PF0402

16. ADP-ribose pyrophosphatase (ADPR-PPase), EC 3.6.1.13
   H2O + ADP-ribose <-> AMP + alpha-D-Ribose 5-phosphate (R5P)  (cytosol)
   Genes: PF1590

17. 1D-myo-inositol 3-phosphate phosphohydrolase, EC 3.1.3.25
   H2O + 1D-myo-Inositol 3-phosphate (L-myo-Inositol 1-phosphate) <-> Phosphate + myo-Inositol  (cytosol)
   Genes: PF2014

18. 2-Phosphoglycolate phosphohydrolase, EC 3.1.3.18
   H2O + 2-Phosphoglycolate <-> Phosphate + Glycolate  (cytosol)
   Genes: PF1419

19. D-mannose 6-phosphate 1,6-phosphomutase, EC 5.4.2.8
   D-Mannose 6-phosphate <-> D-Mannose 1-phosphate  (cytosol)
   Genes: PF0861 or PF0588

20. L-Fuculose-1-phosphate lactaldehyde-lyase, EC 4.1.2.17
   L-Fuculose 1-phosphate <-> Dihydroxyacetone phosphate (DHAP) + L-Lactaldehyde  (cytosol)
   Genes: PF0108

21. D-ribulose 5-phosphate,D-glyceraldehyde 3-phosphate pyridoxal 5-phosphate-lyase, EC 4.3.3.6
   L-Glutamine (Gln-L) + Glyceraldehyde 3-phosphate (GAP) + D-Ribulose 5-phosphate (Ru5P) <-> 3 H2O + Phosphate + Pyridoxal 5'-phosphate (PLP) + L-Glutamic acid (Glu-L)  (cytosol)
   Genes: PF1529 and PF1528

22. CTP:riboflavin 5-phosphotransferase, EC 2.7.1.161
   CTP + Riboflavin -> FMN + CDP  (cytosol)
   Genes: PF0988

23. alpha-D-glucose 1,6-phosphomutase, EC 5.4.2.2, 5.4.2.5
   D-Glucose 1-phosphate (G1P) <-> D-Glucose 6-phosphate (G6P)  (cytosol)
   Genes: PF0588